One subsystem of 309885.0 (lanl/friendlyNets), a genome-scale metabolic model of Deinococcus hopiensis: 7 reactions and 5 genes.
The model file names no subsystems; reactions are grouped by the subsystem or pathway that their identifiers have in BiGG, VMH, KEGG or MetaCyc, so a group may be only a fragment of its pathway.

1. UDP-N-acetylmuramoyl-L-alanyl-D-glutamyl-L-lysine:alanyl-D-alanine, EC 6.3.2.10
   Ala-Ala + UDP-N-acetylmuramoyl-L-alanyl-gamma-D-glutamyl-L-lysine + ATP -> ADP + Phosphate + H+ + UDPMurAc(oyl-L-Ala-D-gamma-Glu-L-Lys-D-Ala-D-Ala)  (cytosol)
   Genes: SMB94919.1

2. UDPMurAc(oyl-L-Ala-D-gamma-Glu-L-Lys-D-Ala-D-Ala):undecaprenyl-phosphate phospho-N-acetylmuramoyl-pentapeptide-transferase, EC 2.7.8.13
   Undecaprenylphosphate + UDPMurAc(oyl-L-Ala-D-gamma-Glu-L-Lys-D-Ala-D-Ala) <-> MurAc(oyl-L-Ala-D-gamma-Glu-L-Lys-D-Ala-D-Ala)-diphospho- undecaprenol + UMP  (cytosol)
   Genes: SMB91506.1

3. UDP-N-acetylmuramoyl-L-alanyl-gamma-D-glutamyl-meso-2,6-diaminopimeloyl-D-alanyl-D-alanine:undecaprenyl-phosphate phospho-N-acetylmuramoyl-pentapeptide-transferase, EC 2.7.8.13
   UDP-N-acetylmuramoyl-L-alanyl-D-glutamyl-6-carboxy-L-lysyl-D-alanyl- D-alanine + Undecaprenylphosphate <-> UMP + Undecaprenyl-diphospho-N-acetylmuramoyl-L-alanyl-D-glutamyl-meso-2-6-diaminopimeloyl-D-alanyl-D-alanine  (cytosol)
   Genes: SMB91506.1

4. UDP-N-acetyl-D-glucosamine:undecaprenyl-diphospho-N-acetylmuramoyl-L-alanyl-gamma-D-glutamyl-meso-2,6-diaminopimeloyl-D-alanyl-D-alanine 4-beta-N-acetylglucosaminlytransferase, EC 2.4.1.227
   UDP-N-acetylglucosamine + Undecaprenyl-diphospho-N-acetylmuramoyl-L-alanyl-D-glutamyl-meso-2-6-diaminopimeloyl-D-alanyl-D-alanine <-> UDP + Undecaprenyl-diphospho-N-acetylmuramoyl--N-acetylglucosamine-L-ala-D-glu-meso-2-6-diaminopimeloyl-D-ala-D-ala  (cytosol)
   Genes: SMB94682.1

5. UDP-N-acetyl-D-glucosamine:N-acetyl-alpha-D-muramyl(oyl-L-Ala-gamma-D-Glu-L-Lys-D-Ala-D-Ala)-diphosphoundecaprenol 4-beta-N-acetylglucosaminlytransferase, EC 2.4.1.227
   UDP-N-acetylglucosamine + MurAc(oyl-L-Ala-D-gamma-Glu-L-Lys-D-Ala-D-Ala)-diphospho- undecaprenol <-> UDP + Undecaprenyl-diphospho-N-acetylmuramoyl-(N-acetylglucosamine)-L-alanyl-gamma-D-glutamyl-L-lysyl-D-alanyl-D-alanine  (cytosol)
   Genes: SMB94682.1

6. Undecaprenyl-diphospho-N-acetylmuramoyl-(N-acetylglucosamine)-L-alanyl-gamma-D-glutamyl-L-lysyl-D-alanyl-D-alanine:ammonia ligase (ADP-forming), EC 6.3.5.-
   Undecaprenyl-diphospho-N-acetylmuramoyl-(N-acetylglucosamine)-L-alanyl-gamma-D-glutamyl-L-lysyl-D-alanyl-D-alanine + ATP + NH3 -> Undecaprenyl-diphospho-N-acetylmuramoyl-(N-acetylglucosamine)-L-alanyl-D-isoglutaminyl-L-lysyl-D-alanyl-D-alanine + ADP + Phosphate + H+  (cytosol)
   Genes: SMB93021.1

7. Undecaprenyl-diphosphate phosphohydrolase, EC 3.6.1.27
   H2O + Bactoprenyl diphosphate -> Phosphate + 2 H+ + Undecaprenylphosphate  (cytosol)
   Genes: SMB91781.1

Subsystem: Peptidoglycan biosynthesis